Path2Models BMID000000142421: genome-scale metabolic model of Enterobacter aerogenes EA1509E
Generated automatically from KEGG and MetaCyc with the SuBliMinaL Toolbox for the Path2Models project (PMID 24180668). The file also holds 1244 placeholder transport steps without genes, one for each metabolite, which are not listed.

The model has 1324 reactions, 2431 metabolites and 977 genes. Metabolites by compartment: intracellular 1200, extracellular 1198, biomass 33.
The model assigns no subsystems; reactions are grouped by the KEGG pathway of their KEGG reaction, so a group may be only a fragment of its pathway. Arrows are two-way because the pipeline did not curate directions.

Subsystems (reactions, genes):
- Purine metabolism: 99, 84
- Pyrimidine metabolism: 77, 63
- Arginine and proline metabolism: 54, 54
- Glycolysis / Gluconeogenesis: 45, 71
- Amino sugar and nucleotide sugar metabolism: 44, 49
- Fatty acid biosynthesis: 43, 23
- Pyruvate metabolism: 41, 66
- Cysteine and methionine metabolism: 36, 39
- Starch and sucrose metabolism: 35, 42
- Glycine, serine and threonine metabolism: 33, 43
- Phenylalanine, tyrosine and tryptophan biosynthesis: 32, 25
- Galactose metabolism: 31, 28
- Alanine, aspartate and glutamate metabolism: 31, 32
- Carbon fixation pathways in prokaryotes: 30, 76
- Methane metabolism: 29, 58
- Pentose phosphate pathway: 29, 38
- Ubiquinone and other terpenoid-quinone biosynthesis: 29, 25
- Glycerophospholipid metabolism: 29, 23
- Fatty acid degradation: 28, 15
- Porphyrin and chlorophyll metabolism: 28, 24
- Glyoxylate and dicarboxylate metabolism: 27, 38
- Folate biosynthesis: 27, 21
- Citrate cycle (TCA cycle): 26, 46
- One carbon pool by folate: 26, 20
- Pentose and glucuronate interconversions: 25, 26
- Aminoacyl-tRNA biosynthesis: 25, 32
- Valine, leucine and isoleucine biosynthesis: 24, 20
- Tyrosine metabolism: 23, 23
- Fructose and mannose metabolism: 22, 39
- Butanoate metabolism: 22, 45
- Phenylalanine metabolism: 22, 30
- Reactions with no subsystem: 21, 63
- Pantothenate and CoA biosynthesis: 21, 27
- Carbon fixation in photosynthetic organisms: 20, 27
- Benzoate degradation: 20, 28
- Fatty acid elongation: 20, 10
- Nitrogen metabolism: 20, 29
- Lipopolysaccharide biosynthesis: 20, 17
- Propanoate metabolism: 19, 24
- Glutathione metabolism: 19, 21
- Nicotinate and nicotinamide metabolism: 19, 19
- Valine, leucine and isoleucine degradation: 18, 16
- Vitamin B6 metabolism: 17, 11
- Biotin metabolism: 17, 19
- Terpenoid backbone biosynthesis: 16, 13
- Histidine metabolism: 16, 13
- Lysine biosynthesis: 15, 19
- Inositol phosphate metabolism: 14, 12
- Peptidoglycan biosynthesis: 14, 11
- Xylene degradation: 14, 8
- Thiamine metabolism: 14, 12
- Sulfur metabolism: 13, 13
- Fluorobenzoate degradation: 13, 7
- Ascorbate and aldarate metabolism: 12, 16
- Glycerolipid metabolism: 12, 16
- Chlorocyclohexane and chlorobenzene degradation: 12, 4
- Riboflavin metabolism: 12, 12
- beta-Alanine metabolism: 11, 11
- Selenocompound metabolism: 11, 17
- Biosynthesis of unsaturated fatty acids: 10, 18
- Aminobenzoate degradation: 10, 17
- Cyanoamino acid metabolism: 10, 9
- Phosphonate and phosphinate metabolism: 8, 12
- Toluene degradation: 8, 6
- Tryptophan metabolism: 7, 16
- D-Glutamine and D-glutamate metabolism: 7, 9
- Lysine degradation: 6, 11
- Taurine and hypotaurine metabolism: 6, 11
- C5-Branched dibasic acid metabolism: 6, 14
- Dioxin degradation: 6, 3
- Streptomycin biosynthesis: 6, 7
- Lipoic acid metabolism: 6, 3
- Biosynthesis of siderophore group nonribosomal peptides: 4, 5
- Tropane, piperidine and pyridine alkaloid biosynthesis: 4, 3
- Caprolactam degradation: 4, 8
- Ether lipid metabolism: 4, 1
- Arachidonic acid metabolism: 4, 4
- Chloroalkane and chloroalkene degradation: 4, 5
- Nitrotoluene degradation: 4, 5
- Phenylpropanoid biosynthesis: 4, 3
- Synthesis and degradation of ketone bodies: 3, 5
- Glucosinolate biosynthesis: 3, 3
- Isoquinoline alkaloid biosynthesis: 3, 3
- Butirosin and neomycin biosynthesis: 3, 3
- Geraniol degradation: 2, 3
- Novobiocin biosynthesis: 2, 3
- Styrene degradation: 2, 3
- D-Alanine metabolism: 2, 4
- Polyketide sugar unit biosynthesis: 2, 2
- alpha-Linolenic acid metabolism: 2, 1
- Sphingolipid metabolism: 2, 4
- Naphthalene degradation: 2, 4
- Limonene and pinene degradation: 2, 3
- Glycosphingolipid biosynthesis - ganglio series: 2, 1
- Retinol metabolism: 2, 2
- Glycosaminoglycan degradation: 2, 1
- Polycyclic aromatic hydrocarbon degradation: 1, 2
- Benzoxazinoid biosynthesis: 1, 1
- Biosynthesis of vancomycin group antibiotics: 1, 1
- Tetracycline biosynthesis: 1, 4
- Aflatoxin biosynthesis: 1, 4
- Biosynthesis of type II polyketide products: 1, 2
- Linoleic acid metabolism: 1, 1
- Zeatin biosynthesis: 1, 1
- Ethylbenzene degradation: 1, 1
- Biosynthesis of ansamycins: 1, 4

Biomass reaction BIOMASS_REACTION: glycine + L-tyrosine zwitterion + L-aspartate(1-) + L-lysinium(1+) + L-threonine zwitterion + L-isoleucine zwitterion + L-leucine zwitterion + L-valine zwitterion + L-argininium(1+) + L-asparagine zwitterion + glutamate(1-) + L-glutamine zwitterion + L-proline + L-histidine zwitterion + L-alanine zwitterion + L-serine + L-cysteine zwitterion + L-methionine zwitterion + L-phenylalanine + L-tryptophan zwitterion + AMP + GMP(3-) + CMP + UMP(2-) + dAMP + dGMP(2-) + dCMP(2-) + dTMP + glycogen + ATP => ADP + phosphate + biomass